Riboflavin metabolism in Companilactobacillus versmoldensis DSM 14857 = KCTC 3814
Subsystem of Lactobacillus versmoldensis DSM 14857 = KCTC 3814 (Tjmoutinho/Lactobacillus), a genome-scale metabolic model of Companilactobacillus versmoldensis DSM 14857 = KCTC 3814. It holds 8 reactions and 5 genes.
The model file names no subsystems; reactions are grouped by the subsystem or pathway that their identifiers have in BiGG, VMH, KEGG or MetaCyc, so a group may be only a fragment of its pathway.

1. D-ribulose 5-phosphate formate-lyase (L-3,4-dihydroxybutan-2-one 4-phosphate-forming), EC 4.1.99.12
   D-Ribulose5-phosphate → Formate + H+ + 3-4-dihydroxy-2-butanone4-phosphate  (cytosol)
   Genes: 1423815_._3_._peg_._1898 and 1423815_._3_._peg_._1898

2. 5-amino-6-(D-ribitylamino)uracil butanedionetransferase, EC 2.5.1.78
   4--1-D-Ribitylamino-5-aminouracil + 3-4-dihydroxy-2-butanone4-phosphate ⇌ 2 H2O + Phosphate + H+ + 6-7-Dimethyl-8--1-D-ribityllumazine  (cytosol)
   Genes: 1423815_._3_._peg_._1899

3. 6,7-Dimethyl-8-(1-D-ribityl)lumazine:6,7-dimethyl-8-(1-D-ribityl)lumazine 2,3-butanediyltransferase, EC 2.5.1.9
   H+ + 2 6-7-Dimethyl-8--1-D-ribityllumazine → Riboflavin + 4--1-D-Ribitylamino-5-aminouracil  (cytosol)
   Genes: 1423815_._3_._peg_._1897

4. ATP:riboflavin 5'-phosphotransferase, EC 2.7.1.26
   ATP + Riboflavin ⇌ ADP + FMN + H+  (cytosol)
   Genes: 1423815_._3_._peg_._138 and 1423815_._3_._peg_._138

5. ATP:FMN adenylyltransferase, EC 2.7.7.2
   ATP + FMN → PPi + FAD  (cytosol)
   Genes: 1423815_._3_._peg_._138 and 1423815_._3_._peg_._138

6. GTP 7,8-8,9-dihydrolase (diphosphate-forming), EC 3.5.4.25
   3 H2O + GTP → PPi + Formate + 3 H+ + 2,5-Diamino-6-(5'-phosphoribosylamino)-4-pyrimidineone  (cytosol)
   Genes: 1423815_._3_._peg_._1898

7. 2,5-Diamino-6-hydroxy-4-(5-phosphoribosylamino)-pyrimidine 2-aminohydrolase, EC 3.5.4.26
   H2O + H+ + 2,5-Diamino-6-(5'-phosphoribosylamino)-4-pyrimidineone → NH3 + 5-Amino-6--5-phosphoribosylaminouracil  (cytosol)
   Genes: 1423815_._3_._peg_._1896 and 1423815_._3_._peg_._1896

8. 5-amino-6-(5-phosphoribitylamino)uracil:NADP+ 1'-oxidoreductase, EC 1.1.1.193
   NADP + 5-Amino-6--5-phosphoribitylaminouracil ⇌ NADPH + H+ + 5-Amino-6--5-phosphoribosylaminouracil  (cytosol)
   Genes: 1423815_._3_._peg_._1896 or 1423815_._3_._peg_._1896